L-glutamate degradation V (via hydroxyglutarate) in an organism or community that the file does not name
Subsystem of Oscillatoria-nigro-viridis (paromita98/RECONSTRUCTION-OF-GENOME-SCALE-METABOLIC-MODEL), a genome-scale metabolic model of an organism or community that the file does not name. It holds 6 reactions.

1. L-Glutamate:NAD+ oxidoreductase (deaminating) (rxn00182_c0), EC 1.4.1.3
   H2O + NAD + L-Glutamate <-> H+ + NH3 + NADH + 2-Oxoglutarate  (cytosol)

2. Butanoyl-CoA:acetate CoA-transferase (rxn00875_c0), EC 2.8.3.8
   Acetate + Butyryl-CoA <-> Acetyl-CoA + Butyrate  (cytosol)

3. Acetoacetyl-CoA:acetate CoA-transferase (rxn00990_c0), EC 2.8.3.8
   Acetate + Acetoacetyl-CoA <-> Acetyl-CoA + Acetoacetate  (cytosol)

4. 3-hydroxy-5-oxohexanoyl-CoA:acetate CoA-transferase (rxn07623_c0), EC 2.8.3.8
   H+ + Acetyl-CoA + 3-Hydroxy-5-oxohexanoate <-> Acetate + 3-Hydroxy-5-oxohexanoyl-CoA  (cytosol)

5. Acyl-CoA:acetate CoA-transferase (rxn05833_c0), EC 2.8.3.8
   Acetate + Acyl-CoA -> H+ + Acetyl-CoA + Alkanate  (cytosol)

6. Acetyl-CoA:hexanoate-CoA transferase (rxn08733_c0), EC 2.8.3.8
   Acetyl-CoA + Hexanoate <-> Acetate + Hexanoyl-CoA  (cytosol)